One subsystem of Path2Models BMID000000142493, a genome-scale metabolic model of Cardinium endosymbiont cEper1 of Encarsia pergandiella: 20 reactions and 22 genes.
The model assigns no subsystems; reactions are grouped by the KEGG pathway of their KEGG reaction, so a group may be only a fragment of its pathway. Arrows are two-way because the pipeline did not curate directions.

reaction | equation | compartment | EC | gene rule | PMID
ATP:UDP phosphotransferase | H(+) + UDP + ATP <-> UTP (3-) + ADP | intracellular | 2.7.4.6 | CAHE_0317 | -
UTP:RNA uridylyltransferase | diphosphate(3-) + A 3'-phosphopolynucleotide <-> UTP (3-) + A 3'-phosphopolynucleotide | intracellular | 2.7.7.48, 2.7.7.52, 2.7.7.6 | CAHE_0122 or CAHE_0338 or CAHE_0339 | -
polyribonucleotide:phosphate uridylyltransferase | UDP + A 3'-phosphopolynucleotide <-> A 3'-phosphopolynucleotide + phosphate | intracellular | 2.7.7.8 | CAHE_0112 | -
CTP:RNA cytidylyltransferase (DNA-directed) | A 3'-phosphopolynucleotide + CTP(3-) <-> diphosphate(3-) + A 3'-phosphopolynucleotide | intracellular | 2.7.7.48, 2.7.7.6 | CAHE_0122 or CAHE_0338 or CAHE_0339 | -
polyribonucleotide:phosphate cytidylyltransferase | CDP + A 3'-phosphopolynucleotide <-> A 3'-phosphopolynucleotide + phosphate | intracellular | 2.7.7.8 | CAHE_0112 | -
Deoxycytidine triphosphate:DNA deoxynucleotidyltransferase (DNA-directed) | diphosphate(3-) + DNA <-> dCTP(3-) + DNA | intracellular | 2.7.7.7 | CAHE_0034 or CAHE_0311 or CAHE_0327 or CAHE_0487 or CAHE_0674 or CAHE_0729 or CAHE_0778 | -
ATP:dCDP phosphotransferase | H(+) + ATP + dCDP <-> dCTP(3-) + ADP | intracellular | 2.7.4.6 | CAHE_0317 | -
deoxythymidine triphosphate:DNA deoxynucleotidyltransferase (DNA-directed) | diphosphate(3-) + DNA <-> dTTP(3-) + DNA | intracellular | 2.7.7.7 | CAHE_0034 or CAHE_0311 or CAHE_0327 or CAHE_0487 or CAHE_0674 or CAHE_0729 or CAHE_0778 | -
ATP:dTDP phosphotransferase | H(+) + dTDP + ATP <-> dTTP(3-) + ADP | intracellular | 2.7.4.6 | CAHE_0317 | -
dUTP nucleotidohydrolase | H2O + dUTP(3-) <-> H(+) + diphosphate(3-) + dUMP | intracellular | 3.6.1.19, 3.6.1.23 | CAHE_0484 or CAHE_0230 | -
dCMP aminohydrolase | H(+) + H2O + dCMP(2-) <-> NH4(+) + dUMP | intracellular | 3.5.4.12, 3.5.4.14 | CAHE_0412 or CAHE_0530 | -
ATP:dUMP phosphotransferase | dUDP + ADP <-> dUMP + ATP | intracellular | 2.7.4.14, 2.7.4.22, 2.7.4.25, 2.7.4.4, 2.7.4.9, 2.7.4.- | CAHE_0211 or CAHE_0544 | -
5,10-Methylenetetrahydrofolate:dUMP C-methyltransferase | (6R)-5,10-methylenetetrahydrofolate + dUMP <-> dTMP + dihydrofolate(2-) | intracellular | 2.1.1.45 | CAHE_0321 | -
ATP:dTMP phosphotransferase | dTDP + ADP <-> dTMP + ATP | intracellular | 2.7.4.12, 2.7.4.9 | CAHE_0211 or CAHE_0544 | -
Uridine triphosphate pyrophosphohydrolase | H(+) + diphosphate(3-) + UMP(2-) <-> UTP (3-) + H2O | intracellular | 3.1.3.31, 3.1.4.1, 3.6.1.19, 3.6.1.23, 3.6.1.8, 3.6.1.9 | CAHE_0230 | -
ATP:CDP phosphotransferase | H(+) + CDP + ATP <-> CTP(3-) + ADP | intracellular | 2.7.4.3, 2.7.4.6 | CAHE_0317 | -
2'-Deoxyuridine 5'-diphosphate:oxidized-thioredoxin 2'-oxidoreductase | thioredoxin + UDP <-> thioredoxin disulfide + H2O + dUDP | intracellular | 1.17.4.1 | CAHE_0359 or CAHE_0360 | -
ATP:dUDP phosphotransferase | H(+) + ATP + dUDP <-> dUTP(3-) + ADP | intracellular | 2.7.4.6 | CAHE_0317 | -
NADPH:oxidized-thioredoxin oxidoreductase | H(+) + thioredoxin disulfide + NADPH <-> thioredoxin + NADP(+) | intracellular | 1.6.4.5, 1.8.1.9 | CAHE_0110 | -
2'-Deoxycytidine diphosphate:oxidized-thioredoxin 2'-oxidoreductase | thioredoxin + CDP <-> thioredoxin disulfide + H2O + dCDP | intracellular | 1.17.4.1 | CAHE_0359 or CAHE_0360 | -

Genes: CAHE_0359, CAHE_0360, CAHE_0112, CAHE_0122, CAHE_0338, CAHE_0339, CAHE_0317, CAHE_0110, CAHE_0034, CAHE_0311, CAHE_0327, CAHE_0487, CAHE_0674, CAHE_0729, CAHE_0778, CAHE_0412, CAHE_0530, CAHE_0484, CAHE_0230, CAHE_0211, CAHE_0544, CAHE_0321

Subsystem: Pyrimidine metabolism